Linoleic acid metabolism in Ferrimonas balearica (strain DSM 9799 / CCM 4581 / PAT)
Subsystem of Path2Models BMID000000140271, a genome-scale metabolic model of Ferrimonas balearica (strain DSM 9799 / CCM 4581 / PAT). It holds 1 reaction and 1 gene.
The model assigns no subsystems; reactions are grouped by the KEGG pathway of their KEGG reaction, so a group may be only a fragment of its pathway. Arrows are two-way because the pipeline did not curate directions.

1. Phosphatidylcholine 2-acylhydrolase, EC 3.1.1.4
   linoleate + 1-acylglycerophosphocholine <-> a 1,2-diacyl-sn-glycero-3-phosphocholine + H2O  (intracellular)
   Genes: FBAL_RS12545 [Fbal_2460]
   KEGG R07064